A KEGG organism pathway
Organism: Haemophilus influenzae F3031 (nontypeable) (Prokaryotes > Bacteria > other Gammaproteobacteria > Haemophilus)
Genes are placed on KEGG's reference pathway by orthology. The organism may not use every step.

[Reaction sequence 1 (genes listed for only part of it)]
(1) Pyruvate => (R)-2-Methylmalate. Reaction R07399. No gene is listed for this step.
(2) (R)-2-Methylmalate <=> 2-Methylmaleate. (R)-2-Methylmalate <=> 2-Methylmaleate + H2O (R03896, EC 4.2.1.35). Catalysed by 3-isopropylmalate/(R)-2-methylmalate dehydratase large subunit: HIBPF_12600; 3-isopropylmalate/(R)-2-methylmalate dehydratase small subunit: HIBPF_12590.
(3) 2-Methylmaleate <=> D-erythro-3-Methylmalate. 2-Methylmaleate + H2O <=> D-erythro-3-Methylmalate (R03898, EC 4.2.1.35). Catalysed by 3-isopropylmalate/(R)-2-methylmalate dehydratase large subunit: HIBPF_12600; 3-isopropylmalate/(R)-2-methylmalate dehydratase small subunit: HIBPF_12590.
(4) D-erythro-3-Methylmalate <=> 2-Oxobutanoate. 2-Oxobutanoate + CO2 + NADH + H+ <=> D-erythro-3-Methylmalate + NAD+ (R00994, EC 1.1.1.85). Catalysed by 3-isopropylmalate dehydrogenase: HIBPF_12610.

[Further reactions]
  Pyruvate => (S)-2-Acetolactate. (S)-2-Acetolactate + CO2 <=> 2 Pyruvate (R00226, EC 2.2.1.6). Catalysed by acetolactate synthase I/II/III large subunit: HIBPF_09880; acetolactate synthase I/III small subunit: HIBPF_09870.
  Itaconate <=> Itaconyl-CoA. ATP + Itaconate + CoA <=> ADP + Orthophosphate + Itaconyl-CoA (R02404, EC 6.2.1.5). Catalysed by succinyl-CoA synthetase alpha subunit: HIBPF_10670; succinyl-CoA synthetase beta subunit: HIBPF_10680.

The pathway described above: C5-Branched dibasic acid metabolism - Haemophilus influenzae F3031 (nontypeable)
KEGG pathway hif00660
Class: Metabolism > Carbohydrate metabolism
